Organism: Homo sapiens
Category: Metabolite Pathway / Metabolic

Summary
A triglyceride (TG, triacylglycerol, TAG, or triacylglyceride) is an ester derived from glycerol and three fatty acids. Triglycerides are the main constituents of body fat in humans and other animals, as well as vegetable fat. They are also present in the blood to enable the bidirectional transference of adipose fat and blood glucose from the liver, and are a major component of human skin oils. (Wikipedia) De novo biosynthesis of triglycerides is also known as the phosphatidic acid pathway, and it is mainly associated with the liver and adipose tissue. All membrane-localized enzymes are coloured dark green in the image. First, dihydroxyacetone phosphate (or glycerone phosphate) from glycolysis is used by the cytosolic enzyme glycerol-3-phosphate dehydrogenase [NAD(+)] to synthesize sn-glycerol 3-phosphate. Second, the mitochondrial outer membrane enzyme glycerol-3-phosphate acyltransferase esterifies an acyl-group to the sn-1 position of sn-glycerol 3-phosphate to form 1-acyl-sn-glycerol 3-phosphate (lysophosphatidic acid or LPA). The next three steps are localized to the endoplasmic reticulum membrane. The enzyme 1-acyl-sn-glycerol-3-phosphate acyltransferase converts LPA into phosphatidic acid (1,2-diacyl-sn-glycerol 3-phosphate) by esterifying an acyl-group to the sn-2 position of the glycerol backbone. Next, magnesium-dependent phosphatidate phosphatase catalyzes the conversion of phosphatidic acid into diacylglycerol. Last, the enzyme diacylglycerol O-acyltransferase synthesizes triacylglycerol from diacylglycerol and a fatty acyl-CoA.

Proteins
1-acyl-sn-glycerol-3-phosphate acyltransferase alpha (AGPAT1, Q99943); Diacylglycerol O-acyltransferase 1 (DGAT1, O75907); Glycerol-3-phosphate acyltransferase 1, mitochondrial (GPAM, Q9HCL2); Glycerol-3-phosphate dehydrogenase [NAD(+)], cytoplasmic (GPD1, P21695); Phosphatidate phosphatase LPIN1 (LPIN1, Q14693)

Metabolites
Coenzyme A; DG(18:1(9Z)/18:1(11Z)/0:0); Dihydroxyacetone phosphate; Glycerol 3-phosphate; Hydrogen Ion; LPA(18:1(9Z)/0:0); NAD; NADH; Oleoyl-CoA; PA(18:1(9Z)/18:1(11Z)); Phosphate; TG(18:1(9Z)/18:1(11Z)/18:3(6Z,9Z,12Z)); Water; cis-Vaccenoyl-CoA; gamma-Linolenoyl-CoA

Steps
1. NADH + Dihydroxyacetone phosphate + Hydrogen Ion => NAD + Glycerol 3-phosphate; catalysed by Glycerol-3-phosphate dehydrogenase [NAD(+)], cytoplasmic (GPD1)
2. Oleoyl-CoA + Glycerol 3-phosphate => Coenzyme A + LPA(18:1(9Z)/0:0); catalysed by Glycerol-3-phosphate acyltransferase 1, mitochondrial (GPAM)
3. LPA(18:1(9Z)/0:0) + cis-Vaccenoyl-CoA => Coenzyme A + PA(18:1(9Z)/18:1(11Z)); catalysed by 1-acyl-sn-glycerol-3-phosphate acyltransferase alpha (AGPAT1)
4. Water + PA(18:1(9Z)/18:1(11Z)) => DG(18:1(9Z)/18:1(11Z)/0:0) + Phosphate; catalysed by Phosphatidate phosphatase LPIN1 (LPIN1)
5. DG(18:1(9Z)/18:1(11Z)/0:0) + gamma-Linolenoyl-CoA => Coenzyme A + TG(18:1(9Z)/18:1(11Z)/18:3(6Z,9Z,12Z)); catalysed by Diacylglycerol O-acyltransferase 1 (DGAT1)

Linked pathways
Glycolysis via Dihydroxyacetone phosphate

References
PMID 18238778, PMID 21873652, PMID 16214399, PMID 8944226, PMID 24549054, PMID 7772607, PMID 14702039, PMID 17974005

Pathway: De Novo Triacylglycerol Biosynthesis TG(18:1(9Z)/18:1(11Z)/18:3(6Z,9Z,12Z)) (SMP0022284, PW023159)